Cardiolipin Biosynthesis CL(16:0/i-16:0/a-17:0/18:2(9Z,11Z)) (SMP0282939)

Organism: Mus musculus
Category: Metabolite Pathway / Metabolic

Description:
Cardiolipin (CL) is an important component of the inner mitochondrial membrane where it constitutes about 20% of the total lipid composition. It is essential for the optimal function of numerous enzymes that are involved in mitochondrial energy metabolism (Wikipedia). Cardiolipin biosynthesis occurs mainly in the mitochondria, but there also exists an alternative synthesis route for CDP-diacylglycerol that takes place in the endoplasmic reticulum. This second route may supplement this pathway. All membrane-localized enzymes are coloured dark green in the image. First, dihydroxyacetone phosphate (or glycerone phosphate) from glycolysis is used by the cytosolic enzyme glycerol-3-phosphate dehydrogenase [NAD(+)] to synthesize sn-glycerol 3-phosphate. Second, the mitochondrial outer membrane enzyme glycerol-3-phosphate acyltransferase esterifies an acyl-group to the sn-1 position of sn-glycerol 3-phosphate to form 1-acyl-sn-glycerol 3-phosphate (lysophosphatidic acid or LPA). Third, the enzyme 1-acyl-sn-glycerol-3-phosphate acyltransferase converts LPA into phosphatidic acid (PA or 1,2-diacyl-sn-glycerol 3-phosphate) by esterifying an acyl-group to the sn-2 position of the glycerol backbone. PA is then transferred to the inner mitochondrial membrane to continue cardiolipin synthesis. Fourth, magnesium-dependent phosphatidate cytidylyltransferase catalyzes the conversion of PA into CDP-diacylglycerol. Fifth, CDP-diacylglycerol--glycerol-3-phosphate 3-phosphatidyltransferase synthesizes phosphatidylglycerophosphate (PGP). Sixth, phosphatidylglycerophosphatase and protein-tyrosine phosphatase dephosphorylates PGP to form phosphatidylglycerol (PG). Last, cardiolipin synthase catalyzes the synthesis of cardiolipin by transferring a phosphatidyl group from a second CDP-diacylglycerol to PG. It requires a divalent metal cation cofactor.

Reactions among these elements:
1. Dihydroxyacetone phosphate + NADH => Glycerol 3-phosphate + NAD; catalyst: Glycerol-3-phosphate dehydrogenase [NAD(+)], cytoplasmic (Gpd1)

Proteins:
Glycerol-3-phosphate dehydrogenase [NAD(+)], cytoplasmic (Gpd1, P13707); Glycerol-3-phosphate dehydrogenase [NAD(+)], cytoplasmic (Gpd1, Q5DTS5); 1-Acyl-sn-glycerol-3-phosphate acyltransferase epsilon (Agpat5, Q9D1E8); 1-acyl-sn-glycerol-3-phosphate acyltransferase epsilon (Agpat5, Q8CGN6); Phosphatidate cytidylyltransferase 2 (Cds2, Q99L43); Phosphatidate cytidylyltransferase 2 (Cds2, Q6NSU1); CDP-diacylglycerol--glycerol-3-phosphate 3-phosphatidyltransferase, mitochondrial (Pgs1, Q8BHF7); CDP-diacylglycerol--glycerol-3-phosphate 3-phosphatidyltransferase, mitochondrial (Pgs1, Q8R4R7); Phosphatidylglycerophosphatase and protein-tyrosine phosphatase 1 (Ptpmt1, Q66GT5); Phosphatidylglycerophosphatase and protein-tyrosine phosphatase 1 (Ptpmt1, Q9D622); Glycerol-3-phosphate acyltransferase; Cardiolipin synthase

Genes in the diagram:
Gpam, Crls1

Metabolites:
CDP-DG(a-17:0/18:2(9Z,11Z)); Coenzyme A; Cytidine monophosphate; Cytidine triphosphate; Dihydroxyacetone phosphate; Glycerol 3-phosphate; Hydrogen Ion; Isohexadecanoyl-CoA; LysoPA(16:0/0:0); NAD; NADH; PG(16:0/16:0); Phosphate; Pyrophosphate; Water

References:
PMID 3027100, PMID 3755721, PMID 3015943, PMID 1721057, PMID 16682971, PMID 16141072